Rectum.out.p_ctg.gfa.seq.fa.len.circular.fa.160 (ParkinsonLab/ChickenGIT_modeling): Bifidobacterium shunt
Organism: an organism or community that the file does not name
18 reactions and 7 genes.

1. ATP:acetate phosphotransferase, EC 2.7.2.1
   ATP + Acetate <=> ADP + Acetylphosphate  (cytosol)
   Genes: Rectum_out_p_ctg_gfa_seq_fa_len_circular_1362247_1361054

2. 2-phospho-D-glycerate hydro-lyase (phosphoenolpyruvate-forming), EC 4.2.1.11
   2-Phospho-D-glycerate <=> H2O + Phosphoenolpyruvate  (cytosol)
   Genes: Rectum_out_p_ctg_gfa_seq_fa_len_circular_982802_981531

3. ATP:pyruvate 2-O-phosphotransferase, EC 2.7.1.40
   ADP + H+ + Phosphoenolpyruvate => ATP + Pyruvate  (cytosol)
   Genes: Rectum_out_p_ctg_gfa_seq_fa_len_circular_279727_281091

4. GTP:pyruvate 2-O-phosphotransferase, EC 2.7.1.40
   H+ + Phosphoenolpyruvate + GDP => Pyruvate + GTP  (cytosol)
   Genes: Rectum_out_p_ctg_gfa_seq_fa_len_circular_279727_281091

5. CTP:pyruvate 2-O-phosphotransferase, EC 2.7.1.40
   H+ + Phosphoenolpyruvate + CDP => Pyruvate + CTP  (cytosol)
   Genes: Rectum_out_p_ctg_gfa_seq_fa_len_circular_279727_281091

6. UTP:pyruvate 2-O-phosphotransferase, EC 2.7.1.40
   H+ + UDP + Phosphoenolpyruvate => Pyruvate + UTP  (cytosol)
   Genes: Rectum_out_p_ctg_gfa_seq_fa_len_circular_279727_281091

7. ITP:pyruvate 2-O-phosphotransferase, EC 2.7.1.40
   H+ + Phosphoenolpyruvate + IDP => Pyruvate + ITP  (cytosol)
   Genes: Rectum_out_p_ctg_gfa_seq_fa_len_circular_279727_281091

8. dATP:pyruvate 2-O-phosphotransferase, EC 2.7.1.40
   H+ + Phosphoenolpyruvate + dADP => Pyruvate + dATP  (cytosol)
   Genes: Rectum_out_p_ctg_gfa_seq_fa_len_circular_279727_281091

9. dGTP:pyruvate 2-O-phosphotransferase, EC 2.7.1.40
   H+ + Phosphoenolpyruvate + dGDP => Pyruvate + dGTP  (cytosol)
   Genes: Rectum_out_p_ctg_gfa_seq_fa_len_circular_279727_281091

10. NTP:pyruvate O2-phosphotransferase, EC 2.7.1.40
   H+ + Phosphoenolpyruvate + NDP => Pyruvate + NTP  (cytosol)
   Genes: Rectum_out_p_ctg_gfa_seq_fa_len_circular_279727_281091

11. D-glucose-6-phosphate aldose-ketose-isomerase, EC 5.3.1.9
   D-glucose-6-phosphate <=> D-fructose-6-phosphate  (cytosol)
   Genes: Rectum_out_p_ctg_gfa_seq_fa_len_circular_1222186_1220927

12. beta-D-Glucose 6-phosphate ketol-isomerase, EC 5.3.1.9
   beta-D-Glucose 6-phosphate <=> D-fructose-6-phosphate  (cytosol)
   Genes: Rectum_out_p_ctg_gfa_seq_fa_len_circular_1222186_1220927

13. D-Glyceraldehyde-3-phosphate:NAD+ oxidoreductase(phosphorylating), EC 1.2.1.12
   Phosphate + NAD + Glyceraldehyde3-phosphate <=> H+ + NADH + 1,3-Bisphospho-D-glycerate  (cytosol)
   Genes: Rectum_out_p_ctg_gfa_seq_fa_len_circular_988200_987208

14. ATP:3-phospho-D-glycerate 1-phosphotransferase, EC 2.7.2.3
   ATP + 3-Phosphoglycerate <=> ADP + 1,3-Bisphospho-D-glycerate  (cytosol)
   Genes: Rectum_out_p_ctg_gfa_seq_fa_len_circular_987149_985965

15. 2-Phospho-D-glycerate 2,3-phosphomutase, EC 5.4.2.12
   2-Phospho-D-glycerate <=> 3-Phosphoglycerate  (cytosol)
   Genes: Rectum_out_p_ctg_gfa_seq_fa_len_circular_984407_982890

16. alpha-D-Glucose 6-phosphate ketol-isomerase, EC 5.3.1.9
   D-glucose-6-phosphate <=> beta-D-Glucose 6-phosphate  (cytosol)
   Genes: Rectum_out_p_ctg_gfa_seq_fa_len_circular_1222186_1220927

17. 3-Phospho-D-erythronate hydro-lyase, EC 4.2.1.11
   3-Phospho-D-erythronate <=> H2O + Phosphoenol-4-deoxy-3-tetrulosonate  (cytosol)
   Genes: Rectum_out_p_ctg_gfa_seq_fa_len_circular_982802_981531

18. alpha-D-Glucose 6-phosphate ketol-isomerase, EC 5.3.1.9
   6-O-phosphonato-alpha-D-glucopyranose <=> 6-O-phosphonato-beta-D-fructofuranose  (cytosol)
   Genes: Rectum_out_p_ctg_gfa_seq_fa_len_circular_1222186_1220927

Genes: Rectum_out_p_ctg_gfa_seq_fa_len_circular_279727_281091, Rectum_out_p_ctg_gfa_seq_fa_len_circular_1362247_1361054, Rectum_out_p_ctg_gfa_seq_fa_len_circular_982802_981531, Rectum_out_p_ctg_gfa_seq_fa_len_circular_1222186_1220927, Rectum_out_p_ctg_gfa_seq_fa_len_circular_988200_987208, Rectum_out_p_ctg_gfa_seq_fa_len_circular_987149_985965, Rectum_out_p_ctg_gfa_seq_fa_len_circular_984407_982890